One subsystem of S53_minglc_871_04-11-2021 (andreas-wagner-uzh/community-assembly-2022), a genome-scale metabolic model of an organism or community that the file does not name: 6 reactions.
The model file names no subsystems; reactions are grouped by the subsystem or pathway that their identifiers have in BiGG, VMH, KEGG or MetaCyc, so a group may be only a fragment of its pathway.

1. L-Alanine:glyoxylate aminotransferase
   L-Alanine + glx => Pyruvate + Glycine  (cytosol)

2. L-Alanine:2-oxo-acid aminotransferase
   Oxaloacetate + L-Alanine <=> Pyruvate + L-Aspartate  (cytosol)

3. L-Aspartate:ammonia ligase (AMP-forming)
   ATP + NH3 + L-Aspartate => PPi + AMP + L-Asparagine  (cytosol)

4. L-Aspartic acid:oxygen oxidoreductase (deaminating)
   H2O + O2 + L-Aspartate => NH3 + H2O2 + Oxaloacetate  (cytosol)

5. L-Aspartate ammonia-lyase
   L-Aspartate => NH3 + fum  (cytosol)

6. L-Glutamine amidohydrolase
   H2O + L-Glutamine => NH3 + L-Glutamate  (cytosol)

Subsystem: Alanine, aspartate and glutamate metabolism